Pathway: Acarbose and validamycin biosynthesis - Brachyspira pilosicoli P43/6/78
KEGG pathway bpip00525
Organism: Brachyspira pilosicoli P43/6/78 (Prokaryotes > Bacteria > Spirochaetota > Brachyspira)
Genes are placed on KEGG's reference pathway by orthology. The organism may not use every step.
Only part of this genome's gene assignments is listed here.
Class: Metabolism > Biosynthesis of other secondary metabolites

[Reactions]
* D-Glucose 1-phosphate => dTDP-glucose. dTTP + D-Glucose 1-phosphate <=> Diphosphate + dTDP-glucose (R02328, EC 2.7.7.24). Catalysed by glucose-1-phosphate thymidylyltransferase: BPP43_06785.
* dTDP-glucose => dTDP-4-oxo-6-deoxy-D-glucose. dTDP-glucose <=> dTDP-4-oxo-6-deoxy-D-glucose + H2O (R06513, EC 4.2.1.46). Catalysed by dTDP-glucose 4,6-dehydratase: BPP43_08435.
